AGORA2 Pseudomonas putida S12: Cholesterol metabolism
Organism: Pseudomonas putida S12
3 reactions and 2 genes.
Reactions are grouped by the subsystem they have in other AGORA2 strains.

reaction | equation | compartment | EC | gene rule | PMID
Dimethylallyltranstransferase | Dimethylallyl diphosphate + Isopentenyl diphosphate → Geranyl diphosphate + Diphosphate | cytoplasm | 2.5.1.1 | RPPX_RS06565 and unknown genes | -
Geranyltranstransferase | Geranyl diphosphate + Isopentenyl diphosphate → Farnesyl diphosphate + Diphosphate | cytoplasm | 2.5.1.10 | unknown genes and RPPX_RS06565 and unknown gene | -
Farnesyltranstransferase (Trans, Trans, Cis-Geranylgeranyl Diphosphate-Generating) | Farnesyl diphosphate + Isopentenyl diphosphate → Diphosphate + trans,trans,cis-Geranylgeranyl diphosphate | cytoplasm | 2.5.1.- | RPPX_RS15415 | -

Genes: RPPX_RS06565, RPPX_RS15415